One subsystem of KBase model GCF_000477415.1, a genome-scale metabolic model of Mycoplasma parvum str. Indiana: 8 reactions and 1 gene.
The model file names no subsystems; reactions are grouped by the subsystem or pathway that their identifiers have in BiGG, VMH, KEGG or MetaCyc, so a group may be only a fragment of its pathway.

reaction | equation | compartment | EC | gene rule | PMID
Glycerophosphodiester phosphodiesterase (Glycerophosphoglycerol) | H2O + Glycerophosphoglycerol -> H+ + Glycerol-3-phosphate + Glycerol | cytosol | 3.1.4.46 | PRV_RS02260 | -
sn-Glycero-3-phosphoethanolamine glycerophosphohydrolase | H2O + Glycerophosphoethanolamine <-> H+ + Glycerol-3-phosphate + Aminoethanol | cytosol | 3.1.4.2, 3.1.4.46 | PRV_RS02260 | -
cardiolipin synthase (periplasmic, n-C18:0) | Glycerol + cardiolipin tetraoctadecanoyl -> 2 Phosphatidylglycerol dioctadecanoyl | cytosol | - | - | -
cardiolipin hydrolase (periplasm, n-C18:0) | 1,2-dioctadecanoyl-sn-glycerol 3-phosphate + Phosphatidylglycerol dioctadecanoyl -> H2O + cardiolipin tetraoctadecanoyl | cytosol | - | - | -
sn-Glycero-3-phosphocholine glycerophosphohydrolase | H2O + Glycerophosphocholine -> H+ + Glycerol-3-phosphate + Choline | cytosol | 3.1.4.2, 3.1.4.46 | PRV_RS02260 | -
Lysophospholipase L1 (2-acylglycerophosphoethanolamine, n-C18:1) (periplasm) | H+ + Glycerophosphoethanolamine + octadecenoate -> H2O + L-2-Lysophosphatidylethanolamine | cytosol | 3.1.1.5 | - | -
Phospholipase A2 (phosphatidylethanolamine, n-C18:0) (periplasm) | 3 H+ + ocdca + L-2-Lysophosphatidylethanolamine -> H2O + phosphatidylethanolamine dioctadecanoyl | cytosol | 3.1.1.4 | - | -
sn-Glycerol-3-phosphate:NAD+ 2-oxidoreductase | NADH + H+ + Glycerone-phosphate -> NAD + Glycerol-3-phosphate | cytosol | 1.1.1.8, 1.1.1.94 | - | -

Subsystem: Glycerophospholipid metabolism